AGORA2 Vibrio parahaemolyticus v110: Xenobiotics metabolism
Organism: Vibrio parahaemolyticus v110
39 reactions and 37 genes.

reaction | equation | compartment | EC | gene rule | PMID
alcophosphamide:NAD+ oxidoreductase | Aldophosphamide + H+ + NADH <-> Alcophosphamide + NAD+ | cytosol | - | WP_023624965.1 or WP_015296573.1 or WP_023624759.1 or I605_RS0104645 or WP_023623800.1 or I605_RS0125400 | -
2-carboxybenzaldehyde dehydrogenase | H2O + NAD+ + o-Formylbenzoic acid <-> 2 H+ + NADH + Phthalate | cytosol | - | WP_005479551.1 or WP_005460137.1 or I605_RS0104930 or I605_RS0104660 | -
2-chloro-2,5-dihydro-5-oxofuran-2-acetate lyase | H+ + 2,3,5-Trichloro-cis,cis-muconate <-> Hydrochloric Acid + 2,5-Dichloro-carboxymethylenebut-2-en-4-olide | cytosol | - | WP_025606607.1 | -
3-Chloro-cis,cis-muconate cycloisomerisation | 3-Chloro-cis,cis-muconate + H+ <-> Hydrochloric Acid + 4-Carboxymethylenebut-2-en-4-olide | cytosol | - | WP_025606607.1 | -
2,5-Dichloro-cis,cis-muconate synthase | Hydrochloric Acid + trans-2-Chlorodienelactone <-> 2,5-Dichloro-cis,cis-muconate + H+ | cytosol | - | WP_025606607.1 | -
Dichloromethane chloride-lyase (chloride-hydrolysing) | Dichloromethane + H2O <-> 2 Hydrochloric Acid + formaldehyde | cytosol | - | I605_RS0107400 or WP_023623469.1 | -
formaldehyde:NAD+ oxidoreductase (mycothiol-formylating) | formaldehyde + Mycothiol + NAD+ <-> H+ + NADH + S-Formylmycothiol | cytosol | - | WP_005460137.1 or I605_RS0104930 or I605_RS0104660 or WP_005479551.1 | -
cis-2-Chloro-4-carboxymethylenebut-2-en-1,4-olide cis-trans-isomerase | cis-2-Chlorodienelactone <-> trans-2-Chlorodienelactone | cytosol | - | I605_RS0113345 | -
cis-3-Chloro-2-propene-1-ol:NAD+ oxidoreductase | cis-3-Chloro-2-propene-1-ol + NAD+ <-> cis-3-Chloroallyl aldehyde + H+ + NADH | cytosol | - | WP_023624759.1 or WP_015296573.1 or I605_RS0104645 or WP_023624965.1 or WP_023623800.1 or I605_RS0125400 | -
Cyromazine hydrolase | Cyclopropylmelamine + H2O + H+ <-> N-Cyclopropylammeline + Ammonium | cytosol | - | I605_RS0109815 | -
N-Cyclopropylammeline Hydrolase | N-Cyclopropylammeline + H2O + H+ <-> N-Cyclopropylammelide + Ammonium | cytosol | - | I605_RS0109815 | -
N-Cyclopropylammelide Hydrolase | N-Cyclopropylammelide + H2O + H+ <-> Cyanuric acid + Cyclopropylamine | cytosol | - | I605_RS0109815 | -
Malonyl-CoA:3,4-dichloroaniline N-malonyltransferase | 3,4-Dichloroaniline + Malonyl-CoA <-> N-(3,4-Dichlorophenyl)-malonamate + CoA | cytosol | - | WP_023623128.1 or I605_RS0103020 | -
2,4-dihydroxyacetophenone oxidoreductase (C-C-bond-cleaving) | 2,4-Dihydroxyacetophenone + O2 <-> 4-hydroxybenzoate + Formate + 2 H+ | cytosol | - | WP_023624760.1 or I605_RS0122415 | -
5,6-dihydro-5-fluorouracil amidohydrolase | 5,6-Dihydro-5-fluorouracil + H2O <-> alpha-Fluoro-beta-ureidopropionic acid + H+ | cytosol | - | I605_RS0121975 | -
5-deoxy-5-fluorocytidine aminohydrolase | 5-Deoxy-5-fluorocytidine + H2O + H+ <-> 5-Deoxy-5-fluorouridine + Ammonium | cytosol | - | I605_RS0115995 | -
9,10-Epoxyoctadecatrienoate hydrolase | (10E,12Z,15Z)-(9S)-9-Hydroperoxyoctadeca-10,12,15-trienoic acid <-> 9,10-Epoxyoctadecatrienoic acid + H2O | cytosol | - | WP_005482617.1 | -
ATP:5-fluorodeoxyuridine 5-phosphotransferase | 5-Fluorodeoxyuridine + ATP <-> 5-Fluorodeoxyuridine monophosphate + ADP | cytosol | - | WP_005454655.1 | -
5-fluoromuconolactone lyase (decyclizing) | 2-Fluoro-cis,cis-muconate + H+ <-> 5-Fluoromuconolactone | cytosol | - | WP_025606607.1 | -
5-fluorouridine monophosphate:diphosphate phospho-alpha-D-ribosyl-transferase | 5-Fluorouracil + H+ + 5-Phospho-alpha-D-ribose 1-diphosphate <-> 5-Fluorouridine monophosphate + Diphosphate | cytosol | - | I605_RS0104885 or WP_005484378.1 | -
ATP:guanidinoethyyl-methyl-phosphate phosphotransferase | ATP + Guanidinoethyl methyl phosphate <-> ADP + H+ + N-Phosphoguanidinoethyl methyl phosphate | cytosol | - | WP_005460183.1 or I605_RS0100075 | -
Trichloroethanol:NAD+ Oxidoreductase | Chloral Hydrate + H+ + NADH -> Trichloroethanol + H2O + NAD+ | cytosol | 1.1.1.1 | WP_023624965.1 or WP_015296573.1 or WP_023624759.1 or I605_RS0104645 or WP_023623800.1 or I605_RS0125400 | -
4-Hydroxymethylsalicylaldehyde: NAD+ Oxidoreductase | 2-Hydroxy-4-hydroxymethyl-benzaldehyde + H2O + NAD+ <-> 4-Hydroxymethylsalicylate + 2 H+ + NADH | cytosol | - | WP_005479551.1 or WP_005460137.1 or I605_RS0104930 or I605_RS0104660 | -
1-Hydroxy-2-naphthaldehyde: NAD+ Oxidoreductase | 1-Hydroxy-2-naphthaldehyde + H2O + NAD+ <-> 1-Hydroxy-2-naphthoate + 2 H+ + NADH | cytosol | - | WP_005460137.1 or I605_RS0104930 or I605_RS0104660 or WP_005479551.1 | -
2-hydroxy-6-oxocyclohexane-1-carbonyl-CoA hydrolase (decyclizing) | 6-Oxo-2-hydroxycyclohexane-1-carboxyl-CoA + H2O <-> 3-Hydroxypimelyl-CoA + H+ | cytosol | - | I605_RS0103030 or WP_005464966.1 | -
4-hydroxy-5-phenyltetrahydro-1,3-oxazin-2-one:NAD+ oxidoreductase | 4-Hydroxy-5-phenyltetrahydro-1,3-oxazin-2-one + NAD+ <-> 5-Phenyl-1,3-oxazinane-2,4-dione + H+ + NADH | cytosol | - | WP_015296573.1 or WP_023624759.1 or I605_RS0104645 or WP_023624965.1 or WP_023623800.1 or I605_RS0125400 | -
3-Isopropylbut-3-enoyl-CoA thioesterase | 3-Isopropylbut-3-enoyl-CoA + H2O <-> 3-Isopropylbut-3-enoic acid + CoA + 2 H+ | cytosol | - | WP_005464966.1 or I605_RS0103030 | -
2-Ketocyclohexane-1-carboxyl-CoA Hydrolase | 2-Oxocyclohexane-1-carbonyl-CoA + H2O <-> 2 H+ + Pimeloyl-CoA | cytosol | - | WP_005464966.1 or I605_RS0103030 | -
ATP:5-methyldeoxycytidine-5-phosphate phosphotransferase | ATP + Deoxy-5-methylcytidylate <-> 5-Methyldeoxycytidine diphosphate + ADP | cytosol | - | WP_005484104.1 | -
3-Methylsalicylaldehyde: NAD+ Oxidoreductase | H2O + 2-Hydroxy-3-methylbenzaldehyde + NAD+ <-> 3-Methylsalicylate + 2 H+ + NADH | cytosol | - | I605_RS0104660 or WP_005460137.1 or I605_RS0104930 or WP_005479551.1 | -
1-Naphthaldehyde: NAD+ Oxidoreductase | 1-Naphthaldehyde + H2O + NAD+ <-> alpha-Naphthoic acid + 2 H+ + NADH | cytosol | - | I605_RS0104660 or WP_005460137.1 or I605_RS0104930 or WP_005479551.1 | -
2-Naphthaldehyde: NAD+ Oxidoreductase | 2-Naphthaldehyde + H2O + NAD+ <-> beta-Naphthoic acid + 2 H+ + NADH | cytosol | - | I605_RS0104660 or I605_RS0104930 or WP_005460137.1 or WP_005479551.1 | -
Penicillin hydrolase | H2O + Penicillin <-> H+ + Penicilloic acid | cytosol | - | I605_RS0121975 | -
Pentanamide amidohydrolase | H2O + Pentanamide <-> Valeric Acid + Ammonium | cytosol | - | WP_023622941.1 | -
Penicillin G Hydrolase | H2O + Penicillin G -> Benzylpenicilloic acid + H+ | cytosol | - | I605_RS0121975 | -
2-phenyl-1,3-propanediol monocarbamate:NAD+ oxidoreductase | 2-Phenyl-1,3-propanediol monocarbamate + NAD+ <-> 3-Carbamoyl-2-phenylpropionaldehyde + H+ + NADH | cytosol | - | I605_RS0125400 or WP_023623800.1 or I605_RS0104645 or WP_015296573.1 or WP_023624759.1 or WP_023624965.1 | -
trans-3-Chloro-2-propene-1-ol:NAD+ oxidoreductase | NAD+ + trans-3-Chloro-2-propene-1-ol <-> H+ + NADH + trans-3-Chloroallyl aldehyde | cytosol | - | I605_RS0125400 or WP_023623800.1 or WP_023624965.1 or I605_RS0104645 or WP_015296573.1 or WP_023624759.1 | -
6-thioinosine 5-monophosphate:NAD+ oxidoreductase | 6-Thioinosine 5-monophosphate + H2O + NAD+ <-> 6-Thioxanthine 5-monophosphate + H+ + NADH | cytosol | - | WP_005460229.1 | -
ATP:viomycin O-phosphotransferase | ATP + Viomycin <-> ADP + H+ + O-Phosphoviomycin | cytosol | - | I605_RS0110150 or WP_005459671.1 or WP_005463392.1 or WP_005496975.1 or I605_RS0116660 | -

Genes: WP_023624965.1, WP_015296573.1, WP_023624759.1, I605_RS0104645, WP_023623800.1, I605_RS0125400, WP_005479551.1, WP_005460137.1, I605_RS0104930, I605_RS0104660, WP_025606607.1, I605_RS0113345, I605_RS0109815, WP_023623128.1, I605_RS0103020, I605_RS0107400, WP_023623469.1, WP_023624760.1, I605_RS0122415, I605_RS0121975, I605_RS0115995, WP_005482617.1, WP_005454655.1, I605_RS0104885, WP_005484378.1, WP_005460183.1, I605_RS0100075, I605_RS0103030, WP_005464966.1, WP_005484104.1, WP_023622941.1, WP_005460229.1, I605_RS0110150, WP_005459671.1, WP_005463392.1, WP_005496975.1, I605_RS0116660